# De Novo Triacylglycerol Biosynthesis TG(10:0/8:0/a-17:0) (SMP0101446, PW102486)

Organism: Mus musculus
Category: Metabolic

## Description
A triglyceride (TG, triacylglycerol, TAG, or triacylglyceride) is an ester derived from glycerol and three fatty acids. Triglycerides are the main constituents of body fat in humans and other animals, as well as vegetable fat. They are also present in the blood to enable the bidirectional transference of adipose fat and blood glucose from the liver, and are a major component of human skin oils (Wikipedia). De novo biosynthesis of triglycerides is also known as the phosphatidic acid pathway, and it is mainly associated with the liver and adipose tissue. All membrane-localized enzymes are coloured dark green in the image. First, dihydroxyacetone phosphate (or glycerone phosphate) from glycolysis is used by the cytosolic enzyme glycerol-3-phosphate dehydrogenase [NAD(+)] to synthesize sn-glycerol 3-phosphate. Second, the mitochondrial outer membrane enzyme glycerol-3-phosphate acyltransferase esterifies an acyl-group to the sn-1 position of sn-glycerol 3-phosphate to form 1-acyl-sn-glycerol 3-phosphate (lysophosphatidic acid or LPA). The next three steps are localized to the endoplasmic reticulum membrane. The enzyme 1-acyl-sn-glycerol-3-phosphate acyltransferase converts LPA into phosphatidic acid (1,2-diacyl-sn-glycerol 3-phosphate) by esterifying an acyl-group to the sn-2 position of the glycerol backbone. Next, magnesium-dependent phosphatidate phosphatase catalyzes the conversion of phosphatidic acid into diacylglycerol. Last, the enzyme diacylglycerol O-acyltransferase synthesizes triacylglycerol from diacylglycerol and a fatty acyl-CoA.

## Proteins
Diacylglycerol O-acyltransferase 1 (Dgat1, Q9Z2A7); Glycerol-3-phosphate acyltransferase 1, mitochondrial (Gpam, Q61586); Phosphatidate phosphatase LPIN1 (Lpin1, Q91ZP3); 1-acyl-sn-glycerol-3-phosphate acyltransferase beta (Agpat2, Q8K3K7); Glycerol-3-phosphate dehydrogenase [NAD(+)], cytoplasmic (Gpd1, P13707)

## Metabolites
Anteisoheptadecanoyl-CoA; Coenzyme A; DG(10:0/8:0/0:0); Decanoyl-CoA; Dihydroxyacetone phosphate; Glycerol 3-phosphate; Hydrogen Ion; LPA(10:0/0:0); NAD; NADH; Octanoyl-CoA; PA(10:0/8:0); Phosphate; TG(10:0/8:0/a-17:0); Water

## Steps
1. NADH + Dihydroxyacetone phosphate + Hydrogen Ion => NAD + Glycerol 3-phosphate; catalysed by Glycerol-3-phosphate dehydrogenase [NAD(+)], cytoplasmic (Gpd1)
2. Decanoyl-CoA + Glycerol 3-phosphate => Coenzyme A + LPA(10:0/0:0); catalysed by Glycerol-3-phosphate acyltransferase 1, mitochondrial (Gpam)
3. Transport: LPA(10:0/0:0) [Mitochondrial Outer Membrane] => LPA(10:0/0:0) [Endoplasmic Reticulum Membrane]
4. LPA(10:0/0:0) + Octanoyl-CoA => Coenzyme A + PA(10:0/8:0); catalysed by 1-acyl-sn-glycerol-3-phosphate acyltransferase beta (Agpat2)
5. Water + PA(10:0/8:0) => DG(10:0/8:0/0:0) + Phosphate; catalysed by Phosphatidate phosphatase LPIN1 (Lpin1)
6. Anteisoheptadecanoyl-CoA + DG(10:0/8:0/0:0) => Coenzyme A + TG(10:0/8:0/a-17:0); catalysed by Diacylglycerol O-acyltransferase 1 (Dgat1)

## Linked pathways
Glycolysis via Dihydroxyacetone phosphate